Cardiolipin Biosynthesis CL(i-13:0/i-24:0/a-15:0/a-13:0) (SMP0060539, PW061489)

Organism: Homo sapiens
Category: Disease

Summary
Cardiolipin (CL) is an important component of the inner mitochondrial membrane where it constitutes about 20% of the total lipid composition. It is essential for the optimal function of numerous enzymes that are involved in mitochondrial energy metabolism. (Wikipedia) Cardiolipin biosynthesis occurs mainly in the mitochondria, but there also exists an alternative synthesis route for CDP-diacylglycerol that takes place in the endoplasmic reticulum. This second route may supplement this pathway. All membrane-localized enzymes are coloured dark green in the image. First, dihydroxyacetone phosphate (or glycerone phosphate) from glycolysis is used by the cytosolic enzyme glycerol-3-phosphate dehydrogenase [NAD(+)] to synthesize sn-glycerol 3-phosphate. Second, the mitochondrial outer membrane enzyme glycerol-3-phosphate acyltransferase esterifies an acyl-group to the sn-1 position of sn-glycerol 3-phosphate to form 1-acyl-sn-glycerol 3-phosphate (lysophosphatidic acid or LPA). Third, the enzyme 1-acyl-sn-glycerol-3-phosphate acyltransferase converts LPA into phosphatidic acid (PA or 1,2-diacyl-sn-glycerol 3-phosphate) by esterifying an acyl-group to the sn-2 position of the glycerol backbone. PA is then transferred to the inner mitochondrial membrane to continue cardiolipin synthesis. Fourth, magnesium-dependent phosphatidate cytidylyltransferase catalyzes the conversion of PA into CDP-diacylglycerol. Fifth, CDP-diacylglycerol--glycerol-3-phosphate 3-phosphatidyltransferase synthesizes phosphatidylglycerophosphate (PGP). Sixth, phosphatidylglycerophosphatase and protein-tyrosine phosphatase dephosphorylates PGP to form phosphatidylglycerol (PG). Last, cardiolipin synthase catalyzes the synthesis of cardiolipin by transferring a phosphatidyl group from a second CDP-diacylglycerol to PG. It requires a divalent metal cation cofactor. Newly synthesized cardiolipins undergo remodeling, a process carried out by the enzyme tafazzin. A mutated tafazzin gene disrupts this post-synthetic remodeling and causes Barth syndrome (BTHS), an X-linked human disease (PMID: 16973164). BTHS patients seem to lack acyl specificity and consequently, many potential cardiolipin species can exist (PMID: 16226238).

Reactions and transport
1. NADH + Dihydroxyacetone phosphate + Hydrogen Ion => NAD + Glycerol 3-phosphate; catalysed by Glycerol-3-phosphate dehydrogenase [NAD(+)], cytoplasmic (GPD1)
2. Isotridecanoyl-CoA + Glycerol 3-phosphate => Coenzyme A + LPA(i-13:0/0:0); catalysed by Glycerol-3-phosphate acyltransferase 1, mitochondrial (GPAM)
3. Isotetracosanoyl-CoA + LPA(i-13:0/0:0) => Coenzyme A + PA(i-13:0/i-24:0); catalysed by 1-acyl-sn-glycerol-3-phosphate acyltransferase epsilon (AGPAT5)
4. Cytidine triphosphate + PA(i-13:0/i-24:0) => CDP-DG(i-13:0/i-24:0) + Pyrophosphate; catalysed by Phosphatidate cytidylyltransferase 2 (CDS2); EC 2.7.7.41
5. CDP-DG(i-13:0/i-24:0) + Glycerol 3-phosphate => Cytidine monophosphate + PGP(i-13:0/i-24:0); catalysed by CDP-diacylglycerol--glycerol-3-phosphate 3-phosphatidyltransferase, mitochondrial (PGS1); EC 2.7.8.5
6. Water + PGP(i-13:0/i-24:0) => PG(i-13:0/i-24:0) + Phosphate; catalysed by Phosphatidylglycerophosphatase and protein-tyrosine phosphatase 1 (PTPMT1)
7. PG(i-13:0/i-24:0) + CDP-DG(a-15:0/a-13:0) => CL(i-13:0/i-24:0/a-15:0/a-13:0) + Cytidine monophosphate; catalysed by Cardiolipin synthase (CRLS1)

Linked pathways
Glycolysis via Dihydroxyacetone phosphate

Proteins
Phosphatidate cytidylyltransferase 2 (CDS2, O95674); Cardiolipin synthase (CRLS1, Q9UJA2); CDP-diacylglycerol--glycerol-3-phosphate 3-phosphatidyltransferase, mitochondrial (PGS1, Q32NB8); Glycerol-3-phosphate acyltransferase 1, mitochondrial (GPAM, Q9HCL2); Glycerol-3-phosphate dehydrogenase [NAD(+)], cytoplasmic (GPD1, P21695); Phosphatidylglycerophosphatase and protein-tyrosine phosphatase 1 (PTPMT1, Q8WUK0); 1-acyl-sn-glycerol-3-phosphate acyltransferase epsilon (AGPAT5, Q9NUQ2)

Metabolites
CDP-DG(a-15:0/a-13:0); CDP-DG(i-13:0/i-24:0); CL(i-13:0/i-24:0/a-15:0/a-13:0); Coenzyme A; Cytidine monophosphate; Cytidine triphosphate; Dihydroxyacetone phosphate; Glycerol 3-phosphate; Hydrogen Ion; Isotetracosanoyl-CoA; Isotridecanoyl-CoA; LPA(i-13:0/0:0); NAD; NADH; PA(i-13:0/i-24:0); PG(i-13:0/i-24:0); PGP(i-13:0/i-24:0); Phosphate; Pyrophosphate; Water

References
PMID 16678169, PMID 21173190, PMID 22409430, PMID 18238778, PMID 16460752, PMID 24549054, PMID 7772607, PMID 14702039, PMID 17974005